AGORA2 Streptococcus sanguinis SK160: Tyrosine metabolism
Organism: Streptococcus sanguinis SK160
7 reactions and 21 genes.

1. 3, 4-Dihydroxyphenylethyleneglycol:NAD+ Oxidoreductase, EC 1.1.1.1
   3,4-Dihydroxymandelaldehyde + H+ + NADH <=> 3,4-Dihydroxyphenylethyleneglycol + NAD+  (cytosol)
   Genes: HMPREF9384_RS08725 or HMPREF9384_RS06075 or WP_002898647.1 or HMPREF9384_RS04260 or WP_002896393.1 or HMPREF9384_RS08055
   Rhea 31150; KEGG R04880; MetaNetX MNXR94833

2. prephenate dehydrogenase, EC 1.3.1.12
   NAD+ + Prephenate => 3-(4-hydroxyphenyl)pyruvate + CO2 + NADH  (cytosol)
   Genes: 888812.3.1899_15.peg
   MetaNetX MNXR4402

3. 4-Hydroxyphenylpyruvate:oxygen oxidoreductase (decarboxylating)
   2 3-(4-hydroxyphenyl)pyruvate + O2 => 2 4-hydroxyphenylacetate + 2 CO2  (cytosol)
   Genes: HMPREF9384_RS09065 or WP_002911192.1

4. Tyrosine Transaminase, EC 2.6.1.1, 2.6.1.5, 2.6.1.57, 2.6.1.9
   2-Oxoglutarate + L-tyrosine <=> 3-(4-hydroxyphenyl)pyruvate + L-glutamate  (cytosol)
   Genes: 888812.3.1195_21.peg or 888812.3.1810_21.peg or 888812.3.1874_20.peg or 888812.3.2160_21.peg or 888812.3.548_18.peg
   KEGG R00734; MetaNetX MNXR105000

5. PrephenateNADP+ oxidoreductase(decarboxylating), EC 1.3.1.13
   NADP+ + Prephenate => 3-(4-hydroxyphenyl)pyruvate + CO2 + NADPH  (cytosol)
   Genes: WP_002912805.1 or HMPREF9384_RS01790
   MetaNetX MNXR4403

6. ATP:[protein]-L-tyrosine O-phosphotransferase (receptor-type)
   ATP + H+ + Protein tyrosine <=> Protein Tyrosine Phosphate + ADP  (cytosol)
   Genes: HMPREF9384_RS00750 or WP_002910929.1 or WP_002911851.1 or HMPREF9384_RS10940

7. Catechol O-Methyltransferase, EC 2.1.1.6
   S-Adenosyl-L-methionine + Tyramine => N-methyltyraminium + S-Adenosyl-L-homocysteine + H+  (cytosol)
   Genes: HMPREF9384_RS06300
   MetaNetX MNXR7608

Genes: HMPREF9384_RS08725, HMPREF9384_RS06075, WP_002898647.1, HMPREF9384_RS04260, WP_002896393.1, HMPREF9384_RS08055, HMPREF9384_RS09065, WP_002911192.1, 888812.3.1899_15.peg, WP_002912805.1, HMPREF9384_RS01790, HMPREF9384_RS00750, WP_002910929.1, WP_002911851.1, HMPREF9384_RS10940, HMPREF9384_RS06300, 888812.3.1195_21.peg, 888812.3.1810_21.peg, 888812.3.1874_20.peg, 888812.3.2160_21.peg, 888812.3.548_18.peg